Lysine biosynthesis in Rhodopseudomonas palustris (strain BisB5)
Subsystem of Path2Models BMID000000140332, a genome-scale metabolic model of Rhodopseudomonas palustris (strain BisB5). It holds 17 reactions and 34 genes.
The model assigns no subsystems; reactions are grouped by the KEGG pathway of their KEGG reaction, so a group may be only a fragment of its pathway. Arrows are two-way because the pipeline did not curate directions.

- ATP + L-aspartate(1-) ⇌ 4-phosphonato-L-aspartic acid(2-) + ADP in the intracellular. ATP:L-aspartate 4-phosphotransferase (EC 2.7.2.4), encoded by RPD_0099 or MetaCyc_GHDC_607_MONOMER or MetaCyc_GHDC_608_MONOMER or MetaCyc_GHDC_101_MONOMER. KEGG R00480.
- H(+) + 4-phosphonato-L-aspartic acid(2-) + NADPH ⇌ L-aspartate 4-semialdehyde + NADP(+) + phosphate in the intracellular. L-Aspartate-4-semialdehyde:NADP+ oxidoreductase (phosphorylating) (EC 1.2.1.11), encoded by RPD_0493 or MetaCyc_GHDC_507_MONOMER. KEGG R02291.
- H(+) + NADH(2-) + L-aspartate 4-semialdehyde ⇌ L-homoserine zwitterion + NAD(+) in the intracellular. L-Homoserine:NAD+ oxidoreductase (EC 1.1.1.3), encoded by RPD_2495. KEGG R01773.
- H(+) + L-aspartate 4-semialdehyde + NADPH ⇌ L-homoserine zwitterion + NADP(+) in the intracellular. L-homoserine:NADP+ oxidoreductase (EC 1.1.1.3), encoded by RPD_2495 or MetaCyc_GHDC_2532_MONOMER. KEGG R01775.
- H(+) + NADPH + (S)-2,3-dihydrodipicolinate ⇌ (S)-2,3,4,5-tetrahydrodipicolinate(2-) + NADP(+) in the intracellular. 2,3,4,5-Tetrahydrodipicolinate:NADP+ oxidoreductase (EC 1.3.1.26), encoded by RPD_0385. KEGG R04199.
- H(+) + NADH(2-) + (S)-2,3-dihydrodipicolinate ⇌ (S)-2,3,4,5-tetrahydrodipicolinate(2-) + NAD(+) in the intracellular. 2,3,4,5-Tetrahydrodipicolinate:NAD+ oxidoreductase (EC 1.3.1.26), encoded by RPD_0385. KEGG R04198.
- H2O + (S)-2,3,4,5-tetrahydrodipicolinate(2-) + succinyl-CoA(5-) ⇌ CoA + L-2-succinylamino-6-oxoheptanedioate(3-) in the intracellular. Succinyl-CoA:2,3,4,5-tetrahydropyridine-2,6-dicarboxylate N-succinyltransferase (EC 2.3.1.117), encoded by RPD_0075. KEGG R04365.
- L-2-succinylamino-6-oxoheptanedioate(3-) + L-glutamate ⇌ N-(3-carboxylatopropionyl)-LL-2,6-diaminopimelate(2-) + 2-oxoglutarate in the intracellular. N-Succinyl-L-2,6-diaminoheptanedioate:2-oxoglutarate amino-transferase (EC 2.6.1.17), encoded by RPD_0895 or RPD_2300 or MetaCyc_GHDC_2333_MONOMER. KEGG R04475.
- H2O + 2-oxoglutarate + acetyl-CoA(4-) ⇌ H(+) + (2R)-homocitrate + CoA in the intracellular. acetyl-CoA:2-oxoglutarate C-acetyltransferase (thioester-hydrolysing, carboxymethyl forming) (EC 2.3.3.14, 4.1.3.21), encoded by RPD_1086 or MetaCyc_GHDC_1108_MONOMER. KEGG R00271.
- H2O + but-1-ene-1,2,4-tricarboxylate ⇌ (2R)-homocitrate in the intracellular. 2-Hydroxybutane-1,2,4-tricarboxylate hydro-lyase (EC 4.2.1.114, 4.2.1.36, 4.2.1.79), encoded by RPD_0525. KEGG R03444.
- succinate(2-) + (2S,6S)-2,6-diaminopimelic acid dizwitterion ⇌ N-(3-carboxylatopropionyl)-LL-2,6-diaminopimelate(2-) + H2O in the intracellular. N-Succinyl-LL-2,6-diaminoheptanedioate amidohydrolase (EC 3.5.1.18), encoded by RPD_0077 or MetaCyc_GHDC_78_MONOMER. KEGG R02734.
- H(+) + H2O + (S)-2,3,4,5-tetrahydrodipicolinate(2-) ⇌ (S)-2-amino-6-oxopimelate in the intracellular. R04336 (EC 3.5.99.-), no gene assigned. KEGG R04336.
- pyruvate + L-aspartate 4-semialdehyde ⇌ H(+) + H2O + (4S)-4-hydroxy-2,3,4,5-tetrahydro-(2S)-dipicolinate in the intracellular. L-aspartate-4-semialdehyde hydro-lyase [adding pyruvate and cyclizing; (2S,4S)-4-hydroxy-2,3,4,5-tetrahydrodipicolinate-forming] (EC 4.3.3.-, 4.3.3.7), encoded by RPD_0658 or RPD_2640 or RPD_3112 or RPD_3716 or MetaCyc_GHDC_675_MONOMER or MetaCyc_GHDC_2683_MONOMER or MetaCyc_GHDC_3163_MONOMER or MetaCyc_GHDC_3778_MONOMER. KEGG R10147.
- H(+) + UDP-N-acetylmuramoyl-L-alanyl-D-glutamyl-6-carboxy-L-lysyl-D-alanyl-D-alanine + ADP + phosphate ⇌ UDP-N-acetylmuramoyl-L-alanyl-D-gamma-glutamyl-meso-2,6-diaminoheptanedioate(4-) + ATP + D-alanyl-D-alanine in the intracellular. UDP-N-acetylmuramoyl-L-alanyl-D-glutamyl-meso-2,6-diaminoheptanedioate:D-alanyl-D-alanine ligase(ADP-forming) (EC 6.3.2.10, 6.3.2.15), encoded by RPD_3398 or MetaCyc_GHDC_3456_MONOMER. KEGG R04617.
- H(+) + UDP-N-acetylmuramoyl-L-alanyl-D-gamma-glutamyl-meso-2,6-diaminoheptanedioate(4-) + ADP + phosphate ⇌ ATP + meso-2,6-diaminopimelic acid dizwitterion + UDP-N-acetylmuramoyl-L-alanyl-D-glutamate(4-) in the intracellular. UDP-N-acetylmuramoyl-L-alanyl-D-glutamate:(L)-meso-2,6-diaminoheptanedioate gamma-ligase (ADP-forming) (EC 6.3.2.13), encoded by RPD_3399 or MetaCyc_GHDC_3457_MONOMER. KEGG R02788.
- (2S,6S)-2,6-diaminopimelic acid dizwitterion ⇌ meso-2,6-diaminopimelic acid dizwitterion in the intracellular. LL-2,6-Diaminoheptanedioate 2-epimerase (EC 5.1.1.7), encoded by RPD_0514 or MetaCyc_GHDC_528_MONOMER. KEGG R02735.
- H(+) + meso-2,6-diaminopimelic acid dizwitterion ⇌ CO(2) + L-lysinium(1+) in the intracellular. meso-2,6-diaminoheptanedioate carboxy-lyase (L-lysine-forming) (EC 4.1.1.20), encoded by RPD_0938 or MetaCyc_GHDC_959_MONOMER. KEGG R00451.